Ether lipid metabolism in Coprococcus eutactus 2 (metagenomic species pangenome msp_0042)
Subsystem of Gut microbiome atlas model msp_0042, a genome-scale metabolic model of Coprococcus eutactus 2 (metagenomic species pangenome msp_0042). It holds 4 reactions.
The model file names no subsystems; reactions are grouped by the subsystem or pathway that their identifiers have in BiGG, VMH, KEGG or MetaCyc, so a group may be only a fragment of its pathway.

- H2O + 2-Acetyl-1-alkyl-sn-glycero-3-phosphocholine => Acetate + H+ + 1-Alkyl-sn-glycero-3-phosphocholine in the cytosol. 1-Alkyl-2-acetyl-sn-glycero-3-phosphocholine acetohydrolase (EC 3.1.1.47), no gene assigned.
- NADPH + H+ + O-Alkylglycerone phosphate => NADP + 1-Alkyl-sn-glycero-3-phosphate in the cytosol. rxn06663 (EC 1.1.1.101), no gene assigned.
- Acyl-CoA + 1-Alkyl-sn-glycero-3-phosphate => CoA + 2-Acyl-1-alkyl-sn-glycero-3-phosphate in the cytosol. Acetyl-CoA:1-alkyl-sn-glycero-3-phosphate 2-O-acetyltransferase (EC 2.3.1.51), no gene assigned.
- H2O + H+ + Plasmenylethanolamine => Phosphoethanolamine + 1-Alkenyl-2-acylglycerol in the cytosol. Plasmenylethanolamine ethanolamine phosphohydrolase (EC 3.1.4.3), no gene assigned.